Flagellar assembly - Burkholderia humptydooensis MSMB43
KEGG pathway bud02040
Organism: Burkholderia humptydooensis MSMB43 (Prokaryotes > Bacteria > Betaproteobacteria > Burkholderia)
The steps and any description are KEGG's general ones. This genome's genes are matched to them by orthology.
Class: Cellular Processes > Cell motility

Genes:
- AQ610_17625: flagellar hook-basal body protein FliE [K02408]
- AQ610_17630: flagellar M-ring protein FliF [K02409]
- fliG (AQ610_17635): flagellar motor switch protein G [K02410]
- AQ610_17640: flagellar assembly protein FliH [K02411]
- AQ610_17645: flagellar protein export ATPase FliI [K02412; EC 7.4.2.8]
- AQ610_17650: flagellar export protein FliJ [K02413]
- AQ610_17655: flagellar hook-length control protein FliK [K02414]
- AQ610_00280: flagellar basal body-associated protein FliL [K02415]
- fliM (AQ610_00275): flagellar motor switch protein FliM [K02416]
- AQ610_00270: flagellar motor switch protein FliN [K02417]
- AQ610_00265: flagellar biosynthesis protein FliO [K02418]
- fliP (AQ610_00260): flagellar biosynthesis protein flip [K02419]
- AQ610_00255: flagellar biosynthetic protein FliQ [K02420]
- AQ610_00250: flagellar biosynthetic protein FliR [K02421]
- AQ610_01125: flagellar biosynthesis protein FlhA [K02400]
- AQ610_01120: flagellar biosynthetic protein FlhB [K02401]
- AQ610_17325: flagellar biosynthesis protein FlgA [K02386]
- flgB (AQ610_17320): flagellar biosynthesis protein FlgB [K02387]
- flgC (AQ610_17315): flagellar basal-body rod protein FlgC [K02388]
- AQ610_17310: flagellar biosynthesis protein FlgD [K02389]
- flgE (AQ610_17305): flagellar biosynthesis protein FlgE [K02390]
- flgF (AQ610_17300): flagellar biosynthesis protein FlgF [K02391]
- flgG (AQ610_17295): flagellar basal-body rod protein FlgG [K02392]
- AQ610_17290: flagellar biosynthesis protein FlgH [K02393]
- AQ610_17285: flagellar biosynthesis protein FlgI [K02394]
- flgJ (AQ610_17280): flagellar biosynthesis protein FlgJ [K02395]
- flgK (AQ610_17270): flagellar biosynthesis protein FlgK [K02396]
- flgL (AQ610_17265): flagellar biosynthesis protein FlgL [K02397]
- AQ610_01005: flagellin [K02406]
- AQ610_01000: flagellar hook protein FliD [K02407]
- AQ610_26370: flagellar hook protein FliD [K02407]
- AQ610_17620: flagellar protein FliS [K02422]
- AQ610_00995: flagellar protein FliT [K02423]
- AQ610_17615: flagellar biosynthesis protein FliT [K02423]
- AQ610_01055: flagellar motor stator protein MotA [K02556]
- AQ610_01060: flagellar motor protein MotB [K02557]
- AQ610_17330: flagellar biosynthesis anti-sigma factor FlgM [K02398]
- AQ610_17335: flagellar biosynthesis protein FlgN [K02399]
- AQ610_04910: cysteine ABC transporter substrate-binding protein [K02424]
- AQ610_10450: cysteine ABC transporter substrate-binding protein [K02424]
- AQ610_18140: RNA polymerase subunit sigma [K03086]
- AQ610_28865: RNA polymerase subunit sigma [K03086]
- AQ610_01045: transcriptional regulator [K02403]
- AQ610_04060: transcriptional regulator [K02403]
- AQ610_01050: transcriptional regulator [K02402]
- AQ610_16100: RNA polymerase sigma-54 factor [K03092]
- AQ610_31100: RNA polymerase sigma-54 factor [K03092]
- AQ610_01140: RNA polymerase subunit sigma-70 [K02405]

Related pathways:
- Bacterial chemotaxis; Bacterial secretion system
